EMBL GEMs Helicobacter pylori 26695: Valine, leucine, and isoleucine metabolism
Organism: Helicobacter pylori 26695
8 reactions and 3 genes.
The model file names no subsystems; reactions are grouped by the subsystem or pathway that their identifiers have in BiGG, VMH, KEGG or MetaCyc, so a group may be only a fragment of its pathway.

1. Isoleucine transaminase, EC 2.6.1.42
   2-Oxoglutarate + L-Isoleucine <=> (S)-3-Methyl-2-oxopentanoate + L-Glutamate  (cytosol)
   Genes: NP_208259.1

2. Leucine transaminase, EC 2.6.1.67
   2-Oxoglutarate + L-Leucine <=> 4-Methyl-2-oxopentanoate + L-Glutamate  (cytosol)
   Genes: NP_208259.1

3. Valine transaminase, EC 2.6.1.6
   2-Oxoglutarate + L-Valine <=> 3-Methyl-2-oxobutanoate + L-Glutamate  (cytosol)
   Genes: NP_208259.1

4. Ketol-acid reductoisomerase (2,3-dihydroxy-3-methylbutanoate), EC 1.1.1.86
   (R)-2,3-Dihydroxy-3-methylbutanoate + NADP+ <=> (S)-2-Acetolactate + H+ + NADPH  (cytosol)

5. L-threonine deaminase, EC 4.3.1.19
   L-Threonine => 2-Oxobutanoate + Ammonium  (cytosol)
   Genes: NP_206932.1

6. 2-aceto-2-hydroxybutanoate synthase, EC 2.2.1.6
   2-Oxobutanoate + H+ + Pyruvate => (S)-2-Aceto-2-hydroxybutanoate + CO2  (cytosol)

7. Ketol-acid reductoisomerase (2-Acetolactate), EC 1.1.1.86
   (S)-2-Aceto-2-hydroxybutanoate + H+ + NADPH <=> (R)-2,3-Dihydroxy-3-methylpentanoate + NADP+  (cytosol)
   Genes: NP_207128.1

8. Dihydroxy-acid dehydratase (2,3-dihydroxy-3-methylpentanoate), EC 4.2.1.9
   (R)-2,3-Dihydroxy-3-methylpentanoate => (S)-3-Methyl-2-oxopentanoate + H2O  (cytosol)